One subsystem of AGORA2 Streptococcus agalactiae FSL S3 102, a genome-scale metabolic model of Streptococcus agalactiae FSL S3 102, version 2.01: 9 reactions and 10 genes.

1. 2-dehydro-3-deoxy-6-phosphogalactonate aldolase, EC 4.1.2.21
   2-Dehydro-3-deoxy-D-galactonate 6-phosphate ⇌ Glyceraldehyde 3-phosphate + Pyruvate  (cytosol)
   Genes: SAG0040_RS20090 or WP_000358072.1

2. Tagatose-bisphosphate aldolase, EC 4.1.2.40
   D-Tagatose 1,6-biphosphate ⇌ Dihydroxyacetone phosphate + Glyceraldehyde 3-phosphate  (cytosol)
   Genes: SAG0040_RS11470

3. galactose-6-phosphate isomerase, EC 5.3.1.26
   6-Phospho-D-galactose ⇌ D-Tagatose 6-phosphate  (cytosol)
   Genes: SAG0040_RS14705 or SAG0040_RS14710

4. Galactokinase, EC 2.7.1.6
   ATP + D-Galactose → ADP + D-galactopyranose 1-phosphate + H+  (cytosol)

5. Galactose-1-Phosphate Uridylyltransferase, EC 2.7.7.10, 2.7.7.64
   D-galactopyranose 1-phosphate + H+ + UTP ⇌ Diphosphate + UDP-D-galactose(2-)  (cytosol)
   Genes: SAG0040_RS17695

6. UDPglucose 4-Epimerase, EC 5.1.3.2
   UDPglucose ⇌ UDP-D-galactose(2-)  (cytosol)
   Genes: SAG0040_RS11495

7. UDPglucose-Hexose-1-Phosphate Uridylyltransferase, EC 2.7.7.12
   D-galactopyranose 1-phosphate + UDPglucose ⇌ D-Glucose 1-phosphate + UDP-D-galactose(2-)  (cytosol)

8. UTP-Glucose-1-Phosphate Uridylyltransferase, EC 2.7.7.9
   D-Glucose 1-phosphate + H+ + UTP ⇌ Diphosphate + UDPglucose  (cytosol)
   Genes: SAG0040_RS13280 or galU

9. 1,4-Lactone hydroxyacylhydrolase
   1,4-Lactone + H2O ⇌ 4-Hydroxyacid + H+  (cytosol)
   Genes: WP_000240199.1

Genes: SAG0040_RS20090, WP_000358072.1, SAG0040_RS14705, SAG0040_RS14710, SAG0040_RS17695, SAG0040_RS13280, galU, WP_000240199.1, SAG0040_RS11470, SAG0040_RS11495

Subsystem: Galactose metabolism